# Carbapenem biosynthesis - Burkholderia mallei 2000031063
KEGG pathway bmai00332
Organism: Burkholderia mallei 2000031063 (Prokaryotes > Bacteria > Betaproteobacteria > Burkholderia)
The steps and any description are KEGG's general ones. This genome's genes are matched to them by orthology.
Class: Metabolism > Biosynthesis of other secondary metabolites

[Reactions]
- L-Glutamate => L-Glutamyl 5-phosphate. ATP + L-Glutamate <=> ADP + L-Glutamyl 5-phosphate (R00239, EC 2.7.2.11). Catalysed by glutamate 5-kinase: DM57_1291.
- L-Glutamyl 5-phosphate => L-Glutamate 5-semialdehyde. L-Glutamate 5-semialdehyde + Orthophosphate + NADP+ <=> L-Glutamyl 5-phosphate + NADPH + H+ (R03313, EC 1.2.1.41). Catalysed by glutamate-5-semialdehyde dehydrogenase: DM57_1222.
